Pathway: Biosynthesis of amino acids - Herbaspirillum rubrisubalbicans
KEGG pathway hrb01230
Organism: Herbaspirillum rubrisubalbicans (Prokaryotes > Bacteria > Betaproteobacteria > Herbaspirillum)
The steps and any description are KEGG's general ones. This genome's genes are matched to them by orthology.
Class: Pathway map

Valine/isoleucine biosynthesis, pyruvate => valine / 2-oxobutanoate => isoleucine (module M00019, complete in this genome)
(1) Pyruvate => (S)-2-Acetolactate. (S)-2-Acetolactate + CO2 <=> 2 Pyruvate (R00226, EC 2.2.1.6). Catalysed by acetolactate synthase I/II/III large subunit: Hrubri_1302, ilvI (Hrubri_1606); acetolactate synthase I/III small subunit: ilvH (Hrubri_1607).
(2) (S)-2-Acetolactate <=> 3-Hydroxy-3-methyl-2-oxobutanoic acid (R05071, EC 1.1.1.86). Catalysed by ketol-acid reductoisomerase: ilvC (Hrubri_1608).
(3) 3-Hydroxy-3-methyl-2-oxobutanoic acid => (R)-2,3-Dihydroxy-3-methylbutanoate. (R)-2,3-Dihydroxy-3-methylbutanoate + NADP+ <=> 3-Hydroxy-3-methyl-2-oxobutanoic acid + NADPH + H+ (R04440, EC 1.1.1.86). Catalysed by ketol-acid reductoisomerase: ilvC.
  Alternative to steps 2-3: (S)-2-Acetolactate => (R)-2,3-Dihydroxy-3-methylbutanoate. (R)-2,3-Dihydroxy-3-methylbutanoate + NADP+ <=> (S)-2-Acetolactate + NADPH + H+ (R04439, EC 1.1.1.86). Catalysed by ketol-acid reductoisomerase: ilvC.
(4) (R)-2,3-Dihydroxy-3-methylbutanoate => 3-Methyl-2-oxobutanoic acid. (R)-2,3-Dihydroxy-3-methylbutanoate <=> 3-Methyl-2-oxobutanoic acid + H2O (R04441, EC 4.2.1.9). Catalysed by dihydroxy-acid dehydratase: Hrubri_0520.
(5) 3-Methyl-2-oxobutanoic acid <=> L-Valine. L-Valine + 2-Oxoglutarate <=> 3-Methyl-2-oxobutanoic acid + L-Glutamate (R01214, EC 2.6.1.42). Catalysed by branched-chain amino acid aminotransferase: ilvE (Hrubri_0635).
(6) New starting compound: 2-Oxobutanoate => (S)-2-Aceto-2-hydroxybutanoate. Pyruvate + 2-Oxobutanoate <=> (S)-2-Aceto-2-hydroxybutanoate + CO2 (R08648, EC 2.2.1.6). Catalysed by acetolactate synthase I/II/III large subunit: Hrubri_1302, ilvI; acetolactate synthase I/III small subunit: ilvH.
(7) (S)-2-Aceto-2-hydroxybutanoate <=> (R)-3-Hydroxy-3-methyl-2-oxopentanoate (R05069, EC 1.1.1.86). Catalysed by ketol-acid reductoisomerase: ilvC.
(8) (R)-3-Hydroxy-3-methyl-2-oxopentanoate => (R)-2,3-Dihydroxy-3-methylpentanoate. (R)-2,3-Dihydroxy-3-methylpentanoate + NADP+ <=> (R)-3-Hydroxy-3-methyl-2-oxopentanoate + NADPH + H+ (R05068, EC 1.1.1.86). Catalysed by ketol-acid reductoisomerase: ilvC.
(9) (R)-2,3-Dihydroxy-3-methylpentanoate => (S)-3-Methyl-2-oxopentanoic acid. (R)-2,3-Dihydroxy-3-methylpentanoate <=> (S)-3-Methyl-2-oxopentanoic acid + H2O (R05070, EC 4.2.1.9). Catalysed by dihydroxy-acid dehydratase: Hrubri_0520.
(10) (S)-3-Methyl-2-oxopentanoic acid <=> L-Isoleucine. L-Isoleucine + 2-Oxoglutarate <=> (S)-3-Methyl-2-oxopentanoic acid + L-Glutamate (R02199, EC 2.6.1.42). Catalysed by branched-chain amino acid aminotransferase: ilvE.

Lysine biosynthesis, succinyl-DAP pathway, aspartate => lysine (module M00016, complete in this genome)
(1) L-Aspartate => 4-Phospho-L-aspartate. ATP + L-Aspartate <=> ADP + 4-Phospho-L-aspartate (R00480, EC 2.7.2.4). Catalysed by aspartate kinase: lysC (Hrubri_2023).
(2) 4-Phospho-L-aspartate => L-Aspartate 4-semialdehyde. L-Aspartate 4-semialdehyde + Orthophosphate + NADP+ <=> 4-Phospho-L-aspartate + NADPH + H+ (R02291, EC 1.2.1.11). Catalysed by aspartate-semialdehyde dehydrogenase: asd (Hrubri_3312).
(3) L-Aspartate 4-semialdehyde => (2S,4S)-4-Hydroxy-2,3,4,5-tetrahydrodipicolinate. L-Aspartate 4-semialdehyde + Pyruvate <=> (2S,4S)-4-Hydroxy-2,3,4,5-tetrahydrodipicolinate + H2O (R10147, EC 4.3.3.7). Catalysed by 4-hydroxy-tetrahydrodipicolinate synthase: dapA (Hrubri_1286), dapA (Hrubri_3292), Hrubri_4397.
(4) (2S,4S)-4-Hydroxy-2,3,4,5-tetrahydrodipicolinate => 2,3,4,5-Tetrahydrodipicolinate. 2,3,4,5-Tetrahydrodipicolinate + NAD+ + H2O <=> (2S,4S)-4-Hydroxy-2,3,4,5-tetrahydrodipicolinate + NADH + H+ (R04198, EC 1.17.1.8). Catalysed by 4-hydroxy-tetrahydrodipicolinate reductase: dapB (Hrubri_0575). Alternatively: 2,3,4,5-Tetrahydrodipicolinate + NADP+ + H2O <=> (2S,4S)-4-Hydroxy-2,3,4,5-tetrahydrodipicolinate + NADPH + H+ (R04199, EC 1.17.1.8). Catalysed by 4-hydroxy-tetrahydrodipicolinate reductase: dapB.
(5) 2,3,4,5-Tetrahydrodipicolinate => N-Succinyl-2-L-amino-6-oxoheptanedioate. Succinyl-CoA + 2,3,4,5-Tetrahydrodipicolinate + H2O <=> CoA + N-Succinyl-2-L-amino-6-oxoheptanedioate (R04365, EC 2.3.1.117). Catalysed by 2,3,4,5-tetrahydropyridine-2,6-dicarboxylate N-succinyltransferase: dapD (Hrubri_2044).
(6) N-Succinyl-2-L-amino-6-oxoheptanedioate => N-Succinyl-LL-2,6-diaminoheptanedioate. N-Succinyl-LL-2,6-diaminoheptanedioate + 2-Oxoglutarate <=> N-Succinyl-2-L-amino-6-oxoheptanedioate + L-Glutamate (R04475, EC 2.6.1.17). Catalysed by acetylornithine/N-succinyldiaminopimelate aminotransferase: argM (Hrubri_3351); N-succinyldiaminopimelate aminotransferase: dapC (Hrubri_2045).
(7) N-Succinyl-LL-2,6-diaminoheptanedioate => LL-2,6-Diaminoheptanedioate. N-Succinyl-LL-2,6-diaminoheptanedioate + H2O <=> Succinate + LL-2,6-Diaminoheptanedioate (R02734, EC 3.5.1.18). Catalysed by succinyl-diaminopimelate desuccinylase: dapE (Hrubri_2042), Hrubri_4695.
(8) LL-2,6-Diaminoheptanedioate <=> meso-2,6-Diaminoheptanedioate (R02735, EC 5.1.1.7). Catalysed by diaminopimelate epimerase: dapF (Hrubri_4216).
(9) meso-2,6-Diaminoheptanedioate => L-Lysine. meso-2,6-Diaminoheptanedioate <=> L-Lysine + CO2 (R00451, EC 4.1.1.20). Catalysed by diaminopimelate decarboxylase: lysA (Hrubri_0210).

Histidine biosynthesis, PRPP => histidine (module M00026, complete in this genome)
(1) 5-Phospho-alpha-D-ribose 1-diphosphate => 1-(5-Phospho-D-ribosyl)-ATP. 1-(5-Phospho-D-ribosyl)-ATP + Diphosphate <=> ATP + 5-Phospho-alpha-D-ribose 1-diphosphate (R01071, EC 2.4.2.17). Catalysed by ATP phosphoribosyltransferase: hisG (Hrubri_4028); ATP phosphoribosyltransferase regulatory subunit: hisZ (Hrubri_2966).
(2) 1-(5-Phospho-D-ribosyl)-ATP => Phosphoribosyl-AMP. 1-(5-Phospho-D-ribosyl)-ATP + H2O <=> Phosphoribosyl-AMP + Diphosphate (R04035, EC 3.6.1.31). Catalysed by phosphoribosyl-ATP pyrophosphohydrolase: hisE (Hrubri_4019).
(3) Phosphoribosyl-AMP => 5-(5-Phospho-D-ribosylaminoformimino)-1-(5-phosphoribosyl)-imidazole-4-carboxamide. Phosphoribosyl-AMP + H2O <=> 5-(5-Phospho-D-ribosylaminoformimino)-1-(5-phosphoribosyl)-imidazole-4-carboxamide (R04037, EC 3.5.4.19). Catalysed by phosphoribosyl-AMP cyclohydrolase: hisI (Hrubri_4020).
(4) 5-(5-Phospho-D-ribosylaminoformimino)-1-(5-phosphoribosyl)-imidazole-4-carboxamide <=> N-(5'-Phospho-D-1'-ribulosylformimino)-5-amino-1-(5''-phospho-D-ribosyl)-4-imidazolecarboxamide (R04640, EC 5.3.1.16). Catalysed by phosphoribosylformimino-5-aminoimidazole carboxamide ribotide isomerase: hisA (Hrubri_4022).
(5) N-(5'-Phospho-D-1'-ribulosylformimino)-5-amino-1-(5''-phospho-D-ribosyl)-4-imidazolecarboxamide => D-erythro-1-(Imidazol-4-yl)glycerol 3-phosphate. N-(5'-Phospho-D-1'-ribulosylformimino)-5-amino-1-(5''-phospho-D-ribosyl)-4-imidazolecarboxamide + L-Glutamine <=> D-erythro-1-(Imidazol-4-yl)glycerol 3-phosphate + 1-(5'-Phosphoribosyl)-5-amino-4-imidazolecarboxamide + L-Glutamate (R04558, EC 4.3.2.10). Catalysed by imidazole glycerol-phosphate synthase subunit HisF: hisF (Hrubri_4021); imidazole glycerol-phosphate synthase subunit HisH: hisH (Hrubri_4023).
(6) D-erythro-1-(Imidazol-4-yl)glycerol 3-phosphate => 3-(Imidazol-4-yl)-2-oxopropyl phosphate. D-erythro-1-(Imidazol-4-yl)glycerol 3-phosphate <=> 3-(Imidazol-4-yl)-2-oxopropyl phosphate + H2O (R03457, EC 4.2.1.19). Catalysed by imidazoleglycerol-phosphate dehydratase: hisB (Hrubri_4024).
(7) 3-(Imidazol-4-yl)-2-oxopropyl phosphate => L-Histidinol phosphate. L-Histidinol phosphate + 2-Oxoglutarate <=> 3-(Imidazol-4-yl)-2-oxopropyl phosphate + L-Glutamate (R03243, EC 2.6.1.9). Catalysed by histidinol-phosphate aminotransferase: hisC (Hrubri_4025), hisC (Hrubri_4653).
(8) L-Histidinol phosphate => L-Histidinol. L-Histidinol phosphate + H2O <=> L-Histidinol + Orthophosphate (R03013, EC 3.1.3.15). Catalysed by histidinol-phosphatase: serB (Hrubri_0599).
(9) L-Histidinol => L-Histidinal. L-Histidinol + NAD+ <=> L-Histidinal + NADH + H+ (R03012, EC 1.1.1.23). Catalysed by histidinol dehydrogenase: hisD (Hrubri_4027).
(10) L-Histidinal => L-Histidine. L-Histidinal + H2O + NAD+ <=> L-Histidine + NADH + H+ (R01163, EC 1.1.1.23). Catalysed by histidinol dehydrogenase: hisD.

Shikimate pathway, phosphoenolpyruvate + erythrose-4P => chorismate (module M00022, complete in this genome)
(1) Phosphoenolpyruvate + D-Erythrose 4-phosphate => 2-Dehydro-3-deoxy-D-arabino-heptonate 7-phosphate. Phosphoenolpyruvate + D-Erythrose 4-phosphate + H2O <=> 2-Dehydro-3-deoxy-D-arabino-heptonate 7-phosphate + Orthophosphate (R01826, EC 2.5.1.54). Catalysed by 3-deoxy-7-phosphoheptulonate synthase: aroG (Hrubri_1248).
(2) 2-Dehydro-3-deoxy-D-arabino-heptonate 7-phosphate => 3-Dehydroquinate. 2-Dehydro-3-deoxy-D-arabino-heptonate 7-phosphate <=> 3-Dehydroquinate + Orthophosphate (R03083, EC 4.2.3.4). Catalysed by shikimate kinase / 3-dehydroquinate synthase: aroBK (Hrubri_4119).
(3) 3-Dehydroquinate => 3-Dehydroshikimate. 3-Dehydroquinate <=> 3-Dehydroshikimate + H2O (R03084, EC 4.2.1.10). Catalysed by 3-dehydroquinate dehydratase II: aroQ (Hrubri_0370).
(4) 3-Dehydroshikimate => Shikimate. Shikimate + NADP+ <=> 3-Dehydroshikimate + NADPH + H+ (R02413, EC 1.1.1.25). Catalysed by shikimate dehydrogenase: aroE (Hrubri_0381).
(5) Shikimate => Shikimate 3-phosphate. ATP + Shikimate <=> ADP + Shikimate 3-phosphate (R02412, EC 2.7.1.71). Catalysed by shikimate kinase / 3-dehydroquinate synthase: aroBK.
(6) Shikimate 3-phosphate => 5-O-(1-Carboxyvinyl)-3-phosphoshikimate. Phosphoenolpyruvate + Shikimate 3-phosphate <=> Orthophosphate + 5-O-(1-Carboxyvinyl)-3-phosphoshikimate (R03460, EC 2.5.1.19). Catalysed by 3-phosphoshikimate 1-carboxyvinyltransferase: aroA (Hrubri_3659).
(7) 5-O-(1-Carboxyvinyl)-3-phosphoshikimate => Chorismate. 5-O-(1-Carboxyvinyl)-3-phosphoshikimate <=> Chorismate + Orthophosphate (R01714, EC 4.2.3.5). Catalysed by chorismate synthase: aroC (Hrubri_3317).

Tryptophan biosynthesis, chorismate => tryptophan (module M00023, complete in this genome)
(1) Chorismate => Anthranilate. Chorismate + Ammonia <=> Anthranilate + Pyruvate + H2O (R00985, EC 4.1.3.27). Catalysed by anthranilate synthase component I: trpE (Hrubri_3858); anthranilate synthase component II: trpG (Hrubri_3859). Alternatively: Chorismate + L-Glutamine <=> Anthranilate + Pyruvate + L-Glutamate (R00986, EC 4.1.3.27). Catalysed by anthranilate synthase component I: trpE; anthranilate synthase component II: trpG.
(2) Anthranilate => N-(5-Phospho-D-ribosyl)anthranilate. N-(5-Phospho-D-ribosyl)anthranilate + Diphosphate <=> Anthranilate + 5-Phospho-alpha-D-ribose 1-diphosphate (R01073, EC 2.4.2.18). Catalysed by anthranilate phosphoribosyltransferase: trpD (Hrubri_3860).
(3) N-(5-Phospho-D-ribosyl)anthranilate <=> 1-(2-Carboxyphenylamino)-1-deoxy-D-ribulose 5-phosphate (R03509, EC 5.3.1.24). Catalysed by phosphoribosylanthranilate isomerase: trpF (Hrubri_3309).
(4) 1-(2-Carboxyphenylamino)-1-deoxy-D-ribulose 5-phosphate => Indoleglycerol phosphate. 1-(2-Carboxyphenylamino)-1-deoxy-D-ribulose 5-phosphate <=> Indoleglycerol phosphate + CO2 + H2O (R03508, EC 4.1.1.48). Catalysed by indole-3-glycerol phosphate synthase: trpC (Hrubri_3861).
(5) Indoleglycerol phosphate => L-Tryptophan. L-Serine + Indoleglycerol phosphate <=> L-Tryptophan + D-Glyceraldehyde 3-phosphate + H2O (R02722, EC 4.2.1.20). Catalysed by tryptophan synthase alpha chain: trpA (Hrubri_3307); tryptophan synthase beta chain: trpB (Hrubri_3308).

Ornithine biosynthesis, glutamate => ornithine (module M00028, complete in this genome)
(1) L-Glutamate => N-Acetyl-L-glutamate. Acetyl-CoA + L-Glutamate <=> CoA + N-Acetyl-L-glutamate (R00259, EC 2.3.1.1). Catalysed by glutamate N-acetyltransferase / amino-acid N-acetyltransferase: argJ (Hrubri_0324); amino-acid N-acetyltransferase: argA (Hrubri_3479).
(2) N-Acetyl-L-glutamate => N-Acetyl-L-glutamate 5-phosphate. ATP + N-Acetyl-L-glutamate <=> ADP + N-Acetyl-L-glutamate 5-phosphate (R02649, EC 2.7.2.8). Catalysed by acetylglutamate kinase: argB (Hrubri_4224).
(3) N-Acetyl-L-glutamate 5-phosphate => N-Acetyl-L-glutamate 5-semialdehyde. N-Acetyl-L-glutamate 5-semialdehyde + Orthophosphate + NADP+ <=> N-Acetyl-L-glutamate 5-phosphate + NADPH + H+ (R03443, EC 1.2.1.38). Catalysed by N-acetyl-gamma-glutamyl-phosphate reductase: argC (Hrubri_2843), argC (Hrubri_3809).
(4) N-Acetyl-L-glutamate 5-semialdehyde => N-Acetylornithine. N-Acetylornithine + 2-Oxoglutarate <=> N-Acetyl-L-glutamate 5-semialdehyde + L-Glutamate (R02283, EC 2.6.1.11). Catalysed by acetylornithine/N-succinyldiaminopimelate aminotransferase: argM.
(5) N-Acetylornithine => L-Ornithine. N-Acetylornithine + H2O <=> Acetate + L-Ornithine (R00669, EC 3.5.1.16). Catalysed by acetylornithine deacetylase: Hrubri_2827, argE (Hrubri_3228). Alternatively: N-Acetylornithine + L-Glutamate <=> L-Ornithine + N-Acetyl-L-glutamate (R02282, EC 2.3.1.35). Catalysed by glutamate N-acetyltransferase / amino-acid N-acetyltransferase: argJ.

Glycolysis, core module involving three-carbon compounds (module M00002, complete in this genome)
(1) Glycerone phosphate <=> D-Glyceraldehyde 3-phosphate. D-Glyceraldehyde 3-phosphate <=> Glycerone phosphate (R01015, EC 5.3.1.1). Catalysed by triosephosphate isomerase (TIM): tpiA (Hrubri_1636).
(2) D-Glyceraldehyde 3-phosphate <=> 3-Phospho-D-glyceroyl phosphate. D-Glyceraldehyde 3-phosphate + Orthophosphate + NAD+ <=> 3-Phospho-D-glyceroyl phosphate + NADH + H+ (R01061, EC 1.2.1.12). Catalysed by glyceraldehyde 3-phosphate dehydrogenase (phosphorylating): gapA (Hrubri_1241).
(3) 3-Phospho-D-glyceroyl phosphate <=> 3-Phospho-D-glycerate. ATP + 3-Phospho-D-glycerate <=> ADP + 3-Phospho-D-glyceroyl phosphate (R01512, EC 2.7.2.3). Catalysed by phosphoglycerate kinase: pgk (Hrubri_0636).
(4) 3-Phospho-D-glycerate <=> 2-Phospho-D-glycerate. 2-Phospho-D-glycerate <=> 3-Phospho-D-glycerate (R01518, EC 5.4.2.11). Catalysed by 2,3-bisphosphoglycerate-dependent phosphoglycerate mutase: gpmA (Hrubri_0178); 2,3-bisphosphoglycerate-dependent phosphoglycerate mutase: gpmB (Hrubri_0390).
(5) 2-Phospho-D-glycerate <=> Phosphoenolpyruvate. 2-Phospho-D-glycerate <=> Phosphoenolpyruvate + H2O (R00658, EC 4.2.1.11). Catalysed by enolase 1/2/3: eno (Hrubri_2822).
(6) Phosphoenolpyruvate => Pyruvate. ATP + Pyruvate <=> ADP + Phosphoenolpyruvate (R00200, EC 2.7.1.40). Catalysed by pyruvate kinase: pykA (Hrubri_0637).

Threonine biosynthesis, aspartate => homoserine => threonine (module M00018, complete in this genome)
(1) L-Aspartate => 4-Phospho-L-aspartate. Reaction R00480 (lysC), as in step 1 of module M00016.
(2) 4-Phospho-L-aspartate => L-Aspartate 4-semialdehyde. Reaction R02291 (asd), as in step 2 of module M00016.
(3) L-Aspartate 4-semialdehyde => L-Homoserine. L-Homoserine + NAD+ <=> L-Aspartate 4-semialdehyde + NADH + H+ (R01773, EC 1.1.1.3). Catalysed by homoserine dehydrogenase: thrA (Hrubri_1974). Alternatively: L-Homoserine + NADP+ <=> L-Aspartate 4-semialdehyde + NADPH + H+ (R01775, EC 1.1.1.3). Catalysed by homoserine dehydrogenase: thrA.
(4) L-Homoserine => O-Phospho-L-homoserine. ATP + L-Homoserine <=> ADP + O-Phospho-L-homoserine (R01771, EC 2.7.1.39). Catalysed by homoserine kinase type II: thrB (Hrubri_0435).
(5) O-Phospho-L-homoserine => L-Threonine. O-Phospho-L-homoserine + H2O <=> L-Threonine + Orthophosphate (R01466, EC 4.2.3.1). Catalysed by threonine synthase: thrC (Hrubri_1976).

Pentose phosphate pathway, non-oxidative phase, fructose-6P => ribose-5P (module M00007, complete in this genome)
(1) D-Fructose 6-phosphate + D-Glyceraldehyde 3-phosphate <=> D-Erythrose 4-phosphate + D-Xylulose 5-phosphate (R01067, EC 2.2.1.1). Catalysed by transketolase: tktA (Hrubri_1239), tktB (Hrubri_4313), tktA2 (Hrubri_4314).
(2) D-Erythrose 4-phosphate + D-Fructose 6-phosphate <=> Sedoheptulose 7-phosphate + D-Glyceraldehyde 3-phosphate. Sedoheptulose 7-phosphate + D-Glyceraldehyde 3-phosphate <=> D-Erythrose 4-phosphate + D-Fructose 6-phosphate (R08575, EC 2.2.1.2). Catalysed by transaldolase: talB (Hrubri_0906).
(3) Sedoheptulose 7-phosphate + D-Glyceraldehyde 3-phosphate <=> D-Ribose 5-phosphate + D-Xylulose 5-phosphate (R01641, EC 2.2.1.1). Catalysed by transketolase: tktA, tktB, tktA2.
(4) D-Xylulose 5-phosphate <=> D-Ribulose 5-phosphate. D-Ribulose 5-phosphate <=> D-Xylulose 5-phosphate (R01529, EC 5.1.3.1). Catalysed by ribulose-phosphate 3-epimerase: rpe (Hrubri_3856).
(5) D-Ribulose 5-phosphate <=> D-Ribose 5-phosphate. D-Ribose 5-phosphate <=> D-Ribulose 5-phosphate (R01056, EC 5.3.1.6). Catalysed by ribose 5-phosphate isomerase A: rpiA (Hrubri_2545), rpiA (Hrubri_3482); ribose 5-phosphate isomerase B: Hrubri_0904.

Serine biosynthesis, glycerate-3P => serine (module M00020, complete in this genome)
(1) 3-Phospho-D-glycerate <=> 3-Phosphonooxypyruvate. 3-Phospho-D-glycerate + NAD+ <=> 3-Phosphonooxypyruvate + NADH + H+ (R01513, EC 1.1.1.95). Catalysed by D-3-phosphoglycerate dehydrogenase / 2-oxoglutarate reductase: serA (Hrubri_4236), serA (Hrubri_4458).
(2) 3-Phosphonooxypyruvate <=> O-Phospho-L-serine. O-Phospho-L-serine + 2-Oxoglutarate <=> 3-Phosphonooxypyruvate + L-Glutamate (R04173, EC 2.6.1.52). Catalysed by phosphoserine aminotransferase: serC (Hrubri_3662).
(3) O-Phospho-L-serine => L-Serine. O-Phospho-L-serine + H2O <=> L-Serine + Orthophosphate (R00582, EC 3.1.3.3). Catalysed by phosphoserine phosphatase: serB (Hrubri_3042).

Phenylalanine biosynthesis, chorismate => phenylpyruvate => phenylalanine (module M00024, complete in this genome)
(1) Chorismate <=> Prephenate (R01715, EC 5.4.99.5). Catalysed by chorismate mutase: pheA (Hrubri_0417); chorismate mutase / prephenate dehydratase: Hrubri_3661.
(2) Prephenate => Phenylpyruvate. Prephenate <=> Phenylpyruvate + H2O + CO2 (R01373, EC 4.2.1.51, 4.2.1.91). Catalysed by cyclohexadienyl dehydratase: pheC (Hrubri_4286); chorismate mutase / prephenate dehydratase: Hrubri_3661.
(3) Phenylpyruvate => L-Phenylalanine. L-Phenylalanine + 2-Oxoglutarate <=> Phenylpyruvate + L-Glutamate (R00694, EC 2.6.1.57, 2.6.1.9). Catalysed by histidinol-phosphate aminotransferase: hisC; aromatic-amino-acid transaminase: tyrB (Hrubri_3177), tyrB (Hrubri_4343).

Tyrosine biosynthesis, chorismate => HPP => tyrosine (module M00025, complete in this genome)
(1) Chorismate => Prephenate. Reaction R01715 (pheA, Hrubri_3661), as in step 1 of module M00024.
(2) Prephenate => 3-(4-Hydroxyphenyl)pyruvate. Prephenate + NAD+ <=> 3-(4-Hydroxyphenyl)pyruvate + CO2 + NADH + H+ (R01728, EC 1.3.1.12). Catalysed by prephenate dehydrogenase: tyrA (Hrubri_3660).
(3) 3-(4-Hydroxyphenyl)pyruvate => L-Tyrosine. L-Tyrosine + 2-Oxoglutarate <=> 3-(4-Hydroxyphenyl)pyruvate + L-Glutamate (R00734, EC 2.6.1.57, 2.6.1.9). Catalysed by histidinol-phosphate aminotransferase: hisC; aromatic-amino-acid transaminase: tyrB.

Citrate cycle, first carbon oxidation, oxaloacetate => 2-oxoglutarate (module M00010, complete in this genome)
(1) Oxaloacetate + Acetyl-CoA => Citrate. Citrate + CoA <=> Acetyl-CoA + H2O + Oxaloacetate (R00351, EC 2.3.3.1, 2.3.3.5). Catalysed by citrate synthase: gltA (Hrubri_2994); 2-methylcitrate synthase: prpC (Hrubri_3137).
(2) Citrate => Isocitrate. Citrate <=> cis-Aconitate + H2O (R01325, EC 4.2.1.3). Catalysed by aconitate hydratase A / 2-methylisocitrate dehydratase: acnA (Hrubri_3004). Then: Isocitrate <=> cis-Aconitate + H2O (R01900, EC 4.2.1.3). Catalysed by aconitate hydratase A / 2-methylisocitrate dehydratase: acnA. Alternatively: Citrate <=> Isocitrate (R01324, EC 4.2.1.3). Catalysed by aconitate hydratase A / 2-methylisocitrate dehydratase: acnA.
(3) Isocitrate => 2-Oxoglutarate. Isocitrate + NADP+ <=> Oxalosuccinate + NADPH + H+ (R01899, EC 1.1.1.42). Catalysed by isocitrate dehydrogenase: icd (Hrubri_1216), icd (Hrubri_2586). Then: Oxalosuccinate <=> 2-Oxoglutarate + CO2 (R00268, EC 1.1.1.42). Catalysed by isocitrate dehydrogenase: icd. Alternatively: Isocitrate + NADP+ <=> 2-Oxoglutarate + CO2 + NADPH + H+ (R00267, EC 1.1.1.42). Catalysed by isocitrate dehydrogenase: icd.

Proline biosynthesis, glutamate => proline (module M00015, complete in this genome)
(1) L-Glutamate => L-Glutamyl 5-phosphate. ATP + L-Glutamate <=> ADP + L-Glutamyl 5-phosphate (R00239, EC 2.7.2.11). Catalysed by glutamate 5-kinase: proB (Hrubri_0347).
(2) L-Glutamyl 5-phosphate => L-Glutamate 5-semialdehyde. L-Glutamate 5-semialdehyde + Orthophosphate + NADP+ <=> L-Glutamyl 5-phosphate + NADPH + H+ (R03313, EC 1.2.1.41). Catalysed by glutamate-5-semialdehyde dehydrogenase: proA (Hrubri_0561).
(3) L-Glutamate 5-semialdehyde => (S)-1-Pyrroline-5-carboxylate. L-Glutamate 5-semialdehyde <=> (S)-1-Pyrroline-5-carboxylate + H2O (R03314). Non-enzymatic.
(4) (S)-1-Pyrroline-5-carboxylate => L-Proline. L-Proline + NADP+ <=> (S)-1-Pyrroline-5-carboxylate + NADPH + H+ (R01251, EC 1.5.1.2). Catalysed by pyrroline-5-carboxylate reductase: proC (Hrubri_3772).

Arginine biosynthesis, ornithine => arginine (module M00844, complete in this genome)
(1) Carbamoyl phosphate + L-Ornithine => L-Citrulline. Carbamoyl phosphate + L-Ornithine <=> Orthophosphate + L-Citrulline (R01398, EC 2.1.3.3). Catalysed by ornithine carbamoyltransferase: argF (Hrubri_1253).
(2) L-Citrulline + L-Aspartate => N-(L-Arginino)succinate. ATP + L-Citrulline + L-Aspartate <=> AMP + Diphosphate + N-(L-Arginino)succinate (R01954, EC 6.3.4.5). Catalysed by argininosuccinate synthase: argG (Hrubri_1252).
(3) N-(L-Arginino)succinate => L-Arginine + Fumarate. N-(L-Arginino)succinate <=> Fumarate + L-Arginine (R01086, EC 4.3.2.1). Catalysed by argininosuccinate lyase: argH (Hrubri_2951).

Methionine biosynthesis, aspartate => homoserine => methionine (module M00017, partly present)
(1) L-Aspartate => 4-Phospho-L-aspartate. Reaction R00480 (lysC), as in step 1 of module M00016.
(2) 4-Phospho-L-aspartate => L-Aspartate 4-semialdehyde. Reaction R02291 (asd), as in step 2 of module M00016.
(3) L-Aspartate 4-semialdehyde => L-Homoserine. Reaction R01773 (thrA), as in step 3 of module M00018. Alternatively: Reaction R01775 (thrA), as in step 3 of module M00018.
(4) L-Homoserine => O-Succinyl-L-homoserine. Succinyl-CoA + L-Homoserine <=> CoA + O-Succinyl-L-homoserine (R01777, EC 2.3.1.46). Catalysed by homoserine O-acetyltransferase/O-succinyltransferase: metX (Hrubri_0105), metX (Hrubri_0868).
(5) O-Succinyl-L-homoserine => L-Cystathionine. Reaction R03260. No gene is listed for this step.
(6) From the product of step 3: L-Homoserine => O-Phospho-L-homoserine. Reaction R01771 (thrB), as in step 4 of module M00018.
(7) O-Phospho-L-homoserine => L-Cystathionine. Reaction R13363. No gene is listed for this step.
(8) L-Cystathionine => L-Homocysteine. L-Cystathionine + H2O <=> L-Homocysteine + Ammonia + Pyruvate (R01286, EC 4.4.1.13). Catalysed by cysteine-S-conjugate beta-lyase: metC (Hrubri_3015).
(9) L-Homocysteine => L-Methionine. 5-Methyltetrahydrofolate + L-Homocysteine <=> Tetrahydrofolate + L-Methionine (R00946, EC 2.1.1.13). Catalysed by 5-methyltetrahydrofolate--homocysteine methyltransferase: metH (Hrubri_4277). Alternatively: 5-Methyltetrahydropteroyltri-L-glutamate + L-Homocysteine <=> Tetrahydropteroyltri-L-glutamate + L-Methionine (R04405, EC 2.1.1.14). Catalysed by 5-methyltetrahydropteroyltriglutamate--homocysteine methyltransferase: Hrubri_4507.

Isoleucine biosynthesis, pyruvate => 2-oxobutanoate (module M00535, partly present)
(1) Pyruvate => (R)-2-Methylmalate. Reaction R07399. No gene is listed for this step.
(2) (R)-2-Methylmalate => 2-Methylmaleate. (R)-2-Methylmalate <=> 2-Methylmaleate + H2O (R03896, EC 4.2.1.35). Catalysed by 3-isopropylmalate/(R)-2-methylmalate dehydratase large subunit: leuC (Hrubri_3315); 3-isopropylmalate/(R)-2-methylmalate dehydratase small subunit: leuD (Hrubri_3314).
(3) 2-Methylmaleate => D-erythro-3-Methylmalate. 2-Methylmaleate + H2O <=> D-erythro-3-Methylmalate (R03898, EC 4.2.1.35). Catalysed by 3-isopropylmalate/(R)-2-methylmalate dehydratase large subunit: leuC; 3-isopropylmalate/(R)-2-methylmalate dehydratase small subunit: leuD.
(4) D-erythro-3-Methylmalate => 2-Oxobutanoate. 2-Oxobutanoate + CO2 + NADH + H+ <=> D-erythro-3-Methylmalate + NAD+ (R00994, EC 1.1.1.85). Catalysed by 3-isopropylmalate dehydrogenase: leuB (Hrubri_3313).

Further reactions
  N-Acetyl-L-citrulline => L-Citrulline. N-Acetyl-L-citrulline + H2O <=> Acetate + L-Citrulline (R09107, EC 3.5.1.16). Catalysed by acetylornithine deacetylase: Hrubri_2827, argE.
  L-Threonine => 2-Oxobutanoate. L-Threonine <=> 2-Oxobutanoate + Ammonia (R00996, EC 4.3.1.19). Catalysed by threonine dehydratase: tdcB (Hrubri_0064), ilvA (Hrubri_1682), ilvA (Hrubri_3564), Hrubri_3871, ilvA (Hrubri_4002).
  L-Methionine => S-Adenosyl-L-methionine. Orthophosphate + Diphosphate + S-Adenosyl-L-methionine <=> ATP + L-Methionine + H2O (R00177, EC 2.5.1.6). Catalysed by S-adenosylmethionine synthetase: metK (Hrubri_4213).
  S-Adenosyl-L-homocysteine => S-Ribosyl-L-homocysteine. S-Adenosyl-L-homocysteine + H2O <=> S-Ribosyl-L-homocysteine + Adenine (R00194, EC 3.2.2.9). Catalysed by adenosylhomocysteine nucleosidase: Hrubri_4278.
  L-Arginine => L-Ornithine + Urea. L-Arginine + H2O <=> L-Ornithine + Urea (R00551, EC 3.5.3.1). Catalysed by arginase: speB (Hrubri_0075).
  D-Fructose 1,6-bisphosphate <=> D-Glyceraldehyde 3-phosphate. D-Fructose 1,6-bisphosphate <=> Glycerone phosphate + D-Glyceraldehyde 3-phosphate (R01068, EC 4.1.2.13). Catalysed by fructose-bisphosphate aldolase, class II: fbaA (Hrubri_0638).
  Prephenate => L-Arogenate. Oxaloacetate + L-Arogenate <=> L-Aspartate + Prephenate (R01731, EC 2.6.1.57). Catalysed by aromatic-amino-acid transaminase: tyrB.
  L-Arogenate => L-Phenylalanine. L-Arogenate <=> L-Phenylalanine + H2O + CO2 (R00691, EC 4.2.1.51, 4.2.1.91). Catalysed by cyclohexadienyl dehydratase: pheC; chorismate mutase / prephenate dehydratase: Hrubri_3661.
  L-Serine => O-Acetyl-L-serine. L-Serine + Acetyl-CoA <=> O-Acetyl-L-serine + CoA (R00586, EC 2.3.1.30). Catalysed by serine O-acetyltransferase: cysE (Hrubri_1482), cysE (Hrubri_1745), Hrubri_1896, cysE (Hrubri_2339).
  D-Ribose 5-phosphate => 5-Phospho-alpha-D-ribose 1-diphosphate. ATP + D-Ribose 5-phosphate <=> AMP + 5-Phospho-alpha-D-ribose 1-diphosphate (R01049, EC 2.7.6.1). Catalysed by ribose-phosphate pyrophosphokinase: prsA (Hrubri_3883).
  L-Aspartate 4-semialdehyde => L-2,4-Diaminobutanoate. L-Glutamate + L-Aspartate 4-semialdehyde <=> 2-Oxoglutarate + L-2,4-Diaminobutanoate (R06977, EC 2.6.1.76). Catalysed by diaminobutyrate-2-oxoglutarate transaminase: gabT (Hrubri_2259).
  3-Methyl-2-oxobutanoic acid => alpha-Isopropylmalate. alpha-Isopropylmalate + CoA <=> Acetyl-CoA + 3-Methyl-2-oxobutanoic acid + H2O (R01213, EC 2.3.3.13). Catalysed by 2-isopropylmalate synthase: leuA (Hrubri_3441).
  alpha-Isopropylmalate => (2R,3S)-3-Isopropylmalate. (2R,3S)-3-Isopropylmalate <=> alpha-Isopropylmalate (R10170, EC 4.2.1.33). Catalysed by 3-isopropylmalate/(R)-2-methylmalate dehydratase large subunit: leuC; 3-isopropylmalate/(R)-2-methylmalate dehydratase small subunit: leuD.
  (2R,3S)-3-Isopropylmalate => 4-Methyl-2-oxopentanoate. (2R,3S)-3-Isopropylmalate + NAD+ <=> 4-Methyl-2-oxopentanoate + CO2 + NADH + H+ (R10052, EC 1.1.1.85). Catalysed by 3-isopropylmalate dehydrogenase: leuB.
  L-Glutamine => L-Glutamate. 2 L-Glutamate + NADP+ <=> L-Glutamine + 2-Oxoglutarate + NADPH + H+ (R00114, EC 1.4.1.13). Catalysed by glutamate synthase (NADPH) large chain: gltB (Hrubri_3887); glutamate synthase (NADPH) small chain: gltD (Hrubri_3886).
  Glycine <=> L-Serine. 5,10-Methylenetetrahydrofolate + Glycine + H2O <=> Tetrahydrofolate + L-Serine (R00945, EC 2.1.2.1). Catalysed by glycine hydroxymethyltransferase: glyA (Hrubri_1040).
  L-Serine => Pyruvate. L-Serine <=> Pyruvate + Ammonia (R00220, EC 4.3.1.19). Catalysed by threonine dehydratase: tdcB, ilvA, Hrubri_3871.
  2-Oxoglutarate <=> L-Glutamate. L-Alanine + 2-Oxoglutarate <=> Pyruvate + L-Glutamate (R00258, EC 2.6.1.2). Catalysed by alanine-synthesizing transaminase: aspC (Hrubri_1973).
  (S)-1-Pyrroline-5-carboxylate => L-Proline. L-Proline + NAD+ <=> (S)-1-Pyrroline-5-carboxylate + NADH + H+ (R01248, EC 1.5.1.2). Catalysed by pyrroline-5-carboxylate reductase: proC.
  L-Phenylalanine => L-Tyrosine. Tetrahydrobiopterin + L-Phenylalanine + Oxygen <=> Dihydrobiopterin + L-Tyrosine + H2O (R01795, EC 1.14.16.1). Catalysed by phenylalanine-4-hydroxylase: phhA (Hrubri_4203).
  O-Acetyl-L-serine => S-Sulfo-L-cysteine. O-Acetyl-L-serine + Thiosulfate <=> S-Sulfo-L-cysteine + Acetate (R03132, EC 2.5.1.144). Catalysed by S-sulfo-L-cysteine synthase (O-acetyl-L-serine-dependent): cysM (Hrubri_0780).
  L-Histidinol => L-Histidine. L-Histidinol + 2 NAD+ + H2O <=> L-Histidine + 2 NADH + 2 H+ (R01158, EC 1.1.1.23). Catalysed by histidinol dehydrogenase: hisD.
  L-Leucine <=> 4-Methyl-2-oxopentanoate. L-Leucine + 2-Oxoglutarate <=> 4-Methyl-2-oxopentanoate + L-Glutamate (R01090, EC 2.6.1.42). Catalysed by branched-chain amino acid aminotransferase: ilvE.

Modules complete in this genome
  Valine/isoleucine biosynthesis, pyruvate => valine / 2-oxobutanoate => isoleucine (M00019)
  Serine biosynthesis, glycerate-3P => serine (M00020)
  Shikimate pathway, phosphoenolpyruvate + erythrose-4P => chorismate (M00022)
  Tryptophan biosynthesis, chorismate => tryptophan (M00023)
  Phenylalanine biosynthesis, chorismate => phenylpyruvate => phenylalanine (M00024)
  Tyrosine biosynthesis, chorismate => HPP => tyrosine (M00025)
  Histidine biosynthesis, PRPP => histidine (M00026)
  Ornithine biosynthesis, glutamate => ornithine (M00028)
  Citrate cycle, first carbon oxidation, oxaloacetate => 2-oxoglutarate (M00010)
  Glycolysis, core module involving three-carbon compounds (M00002)
  PRPP biosynthesis, ribose-5P => PRPP (M00005)
  Pentose phosphate pathway, non-oxidative phase, fructose-6P => ribose-5P (M00007)
  Proline biosynthesis, glutamate => proline (M00015)
  Lysine biosynthesis, succinyl-DAP pathway, aspartate => lysine (M00016)
  Threonine biosynthesis, aspartate => homoserine => threonine (M00018)
  Isoleucine biosynthesis, threonine => 2-oxobutanoate => isoleucine (M00570)
  Leucine biosynthesis, 2-oxoisovalerate => 2-oxoisocaproate (M00432)
  Arginine biosynthesis, ornithine => arginine (M00844)
